# Phosphatidylethanolamine Biosynthesis PE(16:0/18:2(9Z,12Z)) (SMP0015151, PW016023)

Organism: Homo sapiens
Category: Metabolite Pathway / Metabolic

## Summary
Phosphatidylethanolamines (PE) are a class of phospholipids that incorporate a phosphoric acid headgroup into a diacylglycerol backbone. They are the second most abundant phospholipid in eukaryotic cell membranes, and contrary to phosphatidylcholine, it is concentrated with phosphatidylserine in the cell membrane's inner leaflet. In Homo sapiens, there exist two phosphatidylethanolamine biosynthesis pathways. In the visualization, all enzymes that are dark green in colour are membrane-localized. The first pathway synthesizes phosphatidylethanolamine from ethanolamine via the Kennedy pathway. First, the cytosol-localized enzyme choline/ethanolamine kinase catalyzes the conversion of choline into phosphocholine. Second, choline-phosphate cytidylyltransferase, localized to the endoplasmic reticulum membrane, catalyzes the conversion of phosphocholine to CDP-choline. Last, choline/ethanolaminephosphotransferase catalyzes phosphatidylcholine biosynthesis from CDP-choline. It requires either magnesium or manganese ions as cofactors. Phosphatidylethanolamine is also synthesized from phosphatidylserine at the mitochondrial inner membrane by phosphatidylserine decarboxylase. Phosphatidylserine, itself, is synthesized using a base-exchange reaction with phosphatidylcholine. This reaction is catalyzed by phosphatidylserine synthase which is located in the endoplasmic reticulum membrane.

## Reactions and transport
1. Ethanolamine + Adenosine triphosphate => Adenosine diphosphate + Hydrogen Ion + O-Phosphoethanolamine; catalyst: Choline kinase alpha (CHKA); EC 2.7.1.82
2. Cytidine triphosphate + O-Phosphoethanolamine => CDP-Ethanolamine + Pyrophosphate; catalyst: Ethanolamine-phosphate cytidylyltransferase (PCYT2); EC 2.7.7.14
3. CDP-Ethanolamine + DG(16:0/18:2(9Z,12Z)/0:0) => Cytidine monophosphate + PE(16:0/18:2(9Z,12Z)); catalyst: Choline/ethanolaminephosphotransferase 1 (CEPT1)
4. PC(16:0/18:2(9Z,12Z)) + L-Serine => PS(16:0/18:2(9Z,12Z)) + Choline; catalyst: Phosphatidylserine synthase 1 (PTDSS1); EC 2.7.8.-
5. PS(16:0/18:2(9Z,12Z)) => Carbon dioxide + PE(16:0/18:2(9Z,12Z)); catalyst: Phosphatidylserine decarboxylase proenzyme (PISD)

## Linked pathways
Phosphatidylcholine Biosynthesis via PC(16:0/18:2(9Z,12Z))

## Proteins
Phosphatidylserine synthase 1 (PTDSS1, P48651); Phosphatidylserine decarboxylase proenzyme (PISD, Q9UG56); Ethanolamine-phosphate cytidylyltransferase (PCYT2, Q99447); Choline/ethanolaminephosphotransferase 1 (CEPT1, Q9Y6K0); Choline kinase alpha (CHKA, P35790)

## Metabolites
Adenosine diphosphate; Adenosine triphosphate; CDP-Ethanolamine; Carbon dioxide; Choline; Cytidine monophosphate; Cytidine triphosphate; DG(16:0/18:2(9Z,12Z)/0:0); Ethanolamine; Hydrogen Ion; L-Serine; O-Phosphoethanolamine; PC(16:0/18:2(9Z,12Z)); PE(16:0/18:2(9Z,12Z)); PS(16:0/18:2(9Z,12Z)); Pyrophosphate

## References
PMID 22791820, PMID 10893425, PMID 19915674, PMID 1618328, PMID 16554811, PMID 15489334, PMID 9083101, PMID 14702039